One subsystem of SRR9220222.asm1 (Gibbons-Lab/2021_microbiome_course_data), a genome-scale metabolic model of an organism or community that the file does not name: 105 reactions and 117 genes.
The model file names no subsystems; reactions are grouped by the subsystem or pathway that their identifiers have in BiGG, VMH, KEGG or MetaCyc, so a group may be only a fragment of its pathway.

1. Arsenate reductase, EC 1.20.4.1
   Arsenate + 2 Reduced glutathione + 2 H+ => Arsenite + Oxidized glutathione + H2O  (cytosol)
   Genes: k141_142_38 or (k141_226_179 and k141_238_82)
   MetaNetX MNXR96113

2. Calcium (Ca+2) transport out via proton antiport (periplasm)
   Calcium [cytosol] + H+ [periplasm] => Calcium [periplasm] + H+ [cytosol]
   Genes: k141_54_20
   MetaNetX MNXR96437

3. Calcium / sodium antiporter (1:1)
   Calcium [cytosol] + Sodium [periplasm] <=> Calcium [periplasm] + Sodium [cytosol]
   Genes: k141_86_27
   Rhea 29255, 29256; MetaNetX MNXR96460

4. Coprogen(Fe(III)) reductase
   2 Coprogen + Reduced FMN => 2 Coprogen unloaded (no Fe(III)) + 2 Fe2+ + FMN C17H19N4O9P + 2 H+  (cytosol)
   MetaNetX MNXR96869

5. Coprogen unloaded secretion
   Coprogen unloaded (no Fe(III)) [cytosol] + H+ [periplasm] => Coprogen unloaded (no Fe(III)) [periplasm] + H+ [cytosol]
   MetaNetX MNXR96872

6. Coprogen unloaded secretion (extracellular)
   Coprogen unloaded (no Fe(III)) [periplasm] + H+ [periplasm] => Coprogen unloaded (no Fe(III)) [extracellular space] + H+ [cytosol]
   MetaNetX MNXR96871

7. Iron (Fe+2) transport out via proton antiport (periplasm)
   Fe2+ [cytosol] + H+ [periplasm] => Fe2+ [periplasm] + H+ [cytosol]
   Genes: k141_6_16
   Rhea 29439, 29440; MetaNetX MNXR99506

8. Iron (II) transport via ABC system (periplasm)
   ATP [cytosol] + Fe2+ [periplasm] + H2O [cytosol] => ADP [cytosol] + Fe2+ [cytosol] + H+ [cytosol] + Phosphate [cytosol]
   Genes: k141_226_68 or (k141_278_3 and k141_278_4 and k141_278_5 and k141_278_6)
   MetaNetX MNXR99504

9. Iron (II) transport in via proton symport (periplasm)
   Fe2+ [periplasm] + H+ [periplasm] => Fe2+ [cytosol] + H+ [cytosol]
   Genes: k141_204_16
   Rhea 29579, 29580; MetaNetX MNXR99501

10. Iron (+2) transport in via permease (no H+)
   Fe2+ [periplasm] => Fe2+ [cytosol]
   Genes: k141_76_34
   Rhea 28486, 28487; MetaNetX MNXR99505

11. Ferroxidase, EC 1.16.3.1
   4 Fe2+ + 4 H+ + O2 => 4 Iron (Fe3+) + 2 H2O  (periplasm)
   Genes: k141_176_3 or k141_297_14
   Rhea 11148, 11149; KEGG R00078; MetaNetX MNXR99561

12. Iron (III) transport via ABC system (periplasm to cytoplasm), EC 3.6.3.30
   ATP [cytosol] + Iron (Fe3+) [periplasm] + H2O [cytosol] => ADP [cytosol] + Iron (Fe3+) [cytosol] + H+ [cytosol] + Phosphate [cytosol]
   Genes: k141_129_65 or (k141_129_65 and k141_14_31) or (k141_167_20 and k141_290_19) or (k141_290_19 and k141_312_43)
   Rhea 12332, 12333; MetaNetX MNXR99525

13. Cuprous Oxidase (Cu+1), EC 1.16.3
   4 Cu+ + 4 H+ + O2 => 4 Copper + 2 H2O  (periplasm)
   Genes: k141_297_14
   Rhea 30083, 30084; MetaNetX MNXR96948

14. Copper transport in via permease (no H+)
   Copper [periplasm] => Copper [cytosol]
   Genes: k141_76_34
   Rhea 28703, 28704; MetaNetX MNXR96951

15. Copper (Cu+2) ABC transporter (periplasm), EC 3.6.3.4
   ATP [cytosol] + Copper [cytosol] + H2O [cytosol] => ADP [cytosol] + Copper [periplasm] + H+ [cytosol] + Phosphate [cytosol]
   Genes: k141_222_33 or k141_226_128
   Rhea 10376, 10377; MetaNetX MNXR96950

16. Cyanide sulfurtransferase (periplasmic), EC 2.8.1.1
   Hydrogen cyanide + Thiosulfate => H+ + Sulfite + Thiocyanate  (periplasm)
   Genes: k141_129_66 or k141_300_59
   Rhea 16881, 16882; KEGG R01931; MetaNetX MNXR138187

17. 23dhbsz3  Fe III import
   2-3-dihydroxybenzoylserine trimer-Fe-III [extracellular space] + H+ [periplasm] => 2-3-dihydroxybenzoylserine trimer-Fe-III [periplasm] + H+ [cytosol]
   Genes: (k141_152_18 and k141_152_19 and k141_196_8 and k141_208_45) or (k141_152_18 and k141_152_19 and k141_196_8 and k141_223_22)
   MetaNetX MNXR97373

18. 23dhbsz3 Fe III transport via ABC system periplasm
   ATP [cytosol] + 2-3-dihydroxybenzoylserine trimer-Fe-III [periplasm] + H2O [cytosol] => ADP [cytosol] + 2-3-dihydroxybenzoylserine trimer-Fe-III [cytosol] + H+ [cytosol] + Phosphate [cytosol]
   Genes: k141_208_36 and k141_208_38 and k141_208_39 and k141_208_40
   MetaNetX MNXR97371

19. Fe(III)-(2,3-dihydroxybenzoylserine)3 reductase via NADPH
   2 2-3-dihydroxybenzoylserine trimer-Fe-III + Nicotinamide adenine dinucleotide phosphate - reduced => 2 2-3-dihydroxybenzoylserine trimer + 2 Fe2+ + 3 H+ + Nicotinamide adenine dinucleotide phosphate  (cytosol)
   Genes: k141_76_9

20. 23DHBS polymer hydrolase
   2-3-dihydroxybenzoylserine trimer + H2O => 2-3-dihydroxybenzoylserine dimer + 2,3-dihydroxybenzoylserine + H+  (cytosol)
   Genes: k141_208_44
   MetaNetX MNXR97376

21. 23DHBS polymer hydrolase
   2-3-dihydroxybenzoylserine dimer + H2O => 2 2,3-dihydroxybenzoylserine + H+  (cytosol)
   Genes: k141_208_44
   MetaNetX MNXR97375

22. Fe3dhbzs3 Fe III reduction and offloading
   Flavin adenine dinucleotide reduced + 2 2-3-dihydroxybenzoylserine trimer-Fe-III => 2 2-3-dihydroxybenzoylserine trimer + Flavin adenine dinucleotide oxidized + 2 Fe2+ + 4 H+  (cytosol)
   Genes: k141_208_44
   MetaNetX MNXR99539

23. Fe3dhbzs3 Fe III reduction and offloading
   2 2-3-dihydroxybenzoylserine trimer-Fe-III + Reduced FMN => 2 2-3-dihydroxybenzoylserine trimer + 2 Fe2+ + FMN C17H19N4O9P + 4 H+  (cytosol)
   Genes: k141_208_44
   MetaNetX MNXR99540

24. Fe3dhbzs3 Fe III reduction and offloading
   2 2-3-dihydroxybenzoylserine trimer-Fe-III + Reduced riboflavin => 2 2-3-dihydroxybenzoylserine trimer + 2 Fe2+ + 4 H+ + Riboflavin C17H20N4O6  (cytosol)
   Genes: k141_208_44
   MetaNetX MNXR99541

25. FMNH2-dependent monooxygenase, EC 1.14.14.5
   Reduced FMN + Isethionic acid + O2 => FMN C17H19N4O9P + Glycolaldehyde + H2O + H+ + Sulfite  (cytosol)
   Genes: k141_23_27
   Rhea 29715, 29716; MetaNetX MNXR99485

26. FMNH2-dependent monooxygenase (methanesulfonate), EC 1.14.14.34, 1.14.14.5
   Reduced FMN + Methanesulfonate + O2 => Formaldehyde + FMN C17H19N4O9P + H2O + H+ + Sulfite  (cytosol)
   Genes: k141_23_27
   Rhea 29307, 29308; KEGG R10206; MetaNetX MNXR99487

27. FMNH2-dependent monooxygenase (ethanesulfonate)
   Ethanesulfonate + Reduced FMN + O2 => Acetaldehyde + FMN C17H19N4O9P + H2O + H+ + Sulfite  (cytosol)
   Genes: k141_23_27
   Rhea 29727, 29728; MetaNetX MNXR99489

28. FMNH2-dependent monooxygenase (butanesulfonate), EC 1.14.14.5
   Butanesulfonate + Reduced FMN + O2 => Butanal + FMN C17H19N4O9P + H2O + H+ + Sulfite  (cytosol)
   Genes: k141_23_27
   MetaNetX MNXR99491

29. FMNH2-dependent monooxygenase (sulfoacetate)
   Reduced FMN + O2 + Sulfoacetate => FMN C17H19N4O9P + Glyoxylate + H2O + H+ + Sulfite  (cytosol)
   Genes: k141_23_27
   Rhea 29311, 29312; MetaNetX MNXR99495

30. Ferric-dicitrate reductase via nadph
   2 Fe(III)dicitrate + Nicotinamide adenine dinucleotide phosphate - reduced => 4 Citrate + 2 Fe2+ + H+ + Nicotinamide adenine dinucleotide phosphate  (cytosol)
   Genes: k141_76_9

31. Iron transport from ferric-dicitrate via ABC system (periplasm)
   ATP [cytosol] + Fe(III)dicitrate [periplasm] + H2O [cytosol] => ADP [cytosol] + 2 Citrate [cytosol] + Iron (Fe3+) [cytosol] + H+ [cytosol] + Phosphate [cytosol]
   Genes: k141_26_18 or (k141_22_33 and k141_22_34) or (k141_26_18 and k141_26_19 and k141_26_20) or (k141_121_4 and k141_121_5 and k141_121_6 and k141_121_7)
   MetaNetX MNXR99508

32. Ferric 2,3-dihydroxybenzoylserine transport via ABC system (periplasm)
   ATP [cytosol] + Ferric 2,3-dihydroxybenzoylserine [periplasm] + H2O [cytosol] => ADP [cytosol] + Ferric 2,3-dihydroxybenzoylserine [cytosol] + H+ [cytosol] + Phosphate [cytosol]
   Genes: k141_208_36 and k141_208_38 and k141_208_39 and k141_208_40
   MetaNetX MNXR99511

33. Release of Fe(III) from ferric 2,3-dihydroxybenzoylserine
   Ferric 2,3-dihydroxybenzoylserine => 2,3-dihydroxybenzoylserine + Iron (Fe3+)  (cytosol)
   MetaNetX MNXR99510

34. Ferric-dicitrate transport via ABC system (periplasm)
   ATP [cytosol] + Fe(III)hydroxamate [periplasm] + H2O [cytosol] => ADP [cytosol] + Fe(III)hydroxamate [cytosol] + H+ [cytosol] + Phosphate [cytosol]
   Genes: k141_26_18 and k141_26_19 and k141_26_20
   MetaNetX MNXR99519

35. Fe(III)hydroxamate reductase
   2 Fe(III)hydroxamate + Reduced FMN => 2 Fe2+ + 2 Fe(III)hydoxamate, unloaded + FMN C17H19N4O9P + 2 H+  (cytosol)
   MetaNetX MNXR99515

36. Fe(III)hydroxamate unloaded secretion
   Fe(III)hydoxamate, unloaded [cytosol] + H+ [periplasm] => Fe(III)hydoxamate, unloaded [periplasm] + H+ [cytosol]
   MetaNetX MNXR99517

37. Fe(III)hydroxamate unloaded secretion (extracellular)
   Fe(III)hydoxamate, unloaded [periplasm] + H+ [periplasm] => Fe(III)hydoxamate, unloaded [extracellular space] + H+ [cytosol]
   MetaNetX MNXR99518

38. Fe-enterobactin transport via ABC system (periplasm), EC 3.6.3.34
   ATP [cytosol] + Fe-enterobactin [periplasm] + H2O [cytosol] => ADP [cytosol] + Fe-enterobactin [cytosol] + H+ [cytosol] + Phosphate [cytosol]
   Genes: k141_208_36 and k141_208_38 and k141_208_39 and k141_208_40
   MetaNetX MNXR99546

39. Enterochelin Esterase (Fe containing)
   Fe-enterobactin + 3 H2O => 3 2,3-dihydroxybenzoylserine + Iron (Fe3+) + 2 H+  (cytosol)
   Genes: k141_208_44
   Rhea 30111, 30112; MetaNetX MNXR97935

40. Enterochelin Esterase (Fe containing)
   Fe-enterobactin + H2O + H+ => 2-3-dihydroxybenzoylserine trimer-Fe-III  (cytosol)
   Genes: k141_208_44

41. Fe-enterobactin reduction (Fe(III)-unloading)
   Flavin adenine dinucleotide reduced + 2 Fe-enterobactin => 2 Enterochelin + Flavin adenine dinucleotide oxidized + 2 Fe2+ + 2 H+  (cytosol)
   Genes: k141_208_44
   MetaNetX MNXR99543

42. Enterochelin Esterase, EC 3.1.1
   Enterochelin + 3 H2O => 3 2,3-dihydroxybenzoylserine + 2 H+  (cytosol)
   Genes: k141_208_44
   Rhea 28018, 28019; MetaNetX MNXR97934

43. Enterobactin hydrolase
   Enterochelin + H2O => 2-3-dihydroxybenzoylserine trimer  (cytosol)
   Genes: k141_208_44
   MetaNetX MNXR97938

44. Fe-enterobactin reduction (Fe(III)-unloading)
   2 Fe-enterobactin + Reduced FMN => 2 Enterochelin + 2 Fe2+ + FMN C17H19N4O9P + 2 H+  (cytosol)
   Genes: k141_208_44
   MetaNetX MNXR99544

45. Fe-enterobactin reduction (Fe(III)-unloading)
   2 Fe-enterobactin + Reduced riboflavin => 2 Enterochelin + 2 Fe2+ + 2 H+ + Riboflavin C17H20N4O6  (cytosol)
   Genes: k141_208_44
   MetaNetX MNXR99545

46. Fe-enterobactin reduction via nadph
   2 Fe-enterobactin + Nicotinamide adenine dinucleotide phosphate - reduced => 2 Enterochelin + 2 Fe2+ + H+ + Nicotinamide adenine dinucleotide phosphate  (cytosol)
   Genes: k141_76_9

47. Enterochelin transport (secretion periplasm)
   Enterochelin [periplasm] + H+ [periplasm] => Enterochelin [extracellular space] + H+ [cytosol]
   Genes: k141_76_41
   MetaNetX MNXR99548

48. Ferroxamine transport via ABC system (periplasm)
   ATP [cytosol] + Generic ferrioxamine-Fe-III [periplasm] + H2O [cytosol] => ADP [cytosol] + Generic ferrioxamine-Fe-III [cytosol] + H+ [cytosol] + Phosphate [cytosol]
   Genes: k141_26_18 or (k141_22_33 and k141_22_34) or (k141_26_18 and k141_26_19 and k141_26_20)
   MetaNetX MNXR143100

49. Ferroxamine reductase
   Flavin adenine dinucleotide reduced + 2 Generic ferrioxamine-Fe-III => Flavin adenine dinucleotide oxidized + 2 Fe2+ + 2 Ferroxamine minus Fe(3) + 2 H+  (cytosol)
   Genes: k141_120_89 or k141_167_45
   MetaNetX MNXR143097

50. Ferroxamine (minus Fe3) secretion (to periplasm)
   Ferroxamine minus Fe(3) [cytosol] + H+ [periplasm] => Ferroxamine minus Fe(3) [periplasm] + H+ [cytosol]
   MetaNetX MNXR99555

51. Ferroxamine (minus Fe3) secretion (to extracellular)
   Ferroxamine minus Fe(3) [periplasm] + H+ [periplasm] => Ferroxamine minus Fe(3) [extracellular space] + H+ [cytosol]
   MetaNetX MNXR99554

52. Ferroxamine reductase
   2 Generic ferrioxamine-Fe-III + Reduced FMN => 2 Fe2+ + 2 Ferroxamine minus Fe(3) + FMN C17H19N4O9P + 2 H+  (cytosol)
   Genes: k141_120_89 or k141_167_45
   MetaNetX MNXR143098

53. Ferroxamine reductase
   2 Generic ferrioxamine-Fe-III + Reduced riboflavin => 2 Fe2+ + 2 Ferroxamine minus Fe(3) + 2 H+ + Riboflavin C17H20N4O6  (cytosol)
   Genes: k141_120_89 or k141_167_45
   MetaNetX MNXR143099

54. Mercury (Hg+2) ABC transporter (periplasm)
   ATP [cytosol] + H2O [cytosol] + Mercury charged 2 [cytosol] => ADP [cytosol] + H+ [cytosol] + Mercury charged 2 [periplasm] + Phosphate [cytosol]
   Genes: k141_226_128
   MetaNetX MNXR100623

55. Mercury (Hg+2) transport out via proton antiport (periplasm)
   H+ [periplasm] + Mercury charged 2 [cytosol] => H+ [cytosol] + Mercury charged 2 [periplasm]
   Genes: k141_6_16
   MetaNetX MNXR100624

56. Magnesium (+2) transport in via diffusion
   Magnesium [periplasm] => Magnesium [cytosol]
   Genes: k141_120_50 or k141_300_85
   Rhea 29827, 29828; MetaNetX MNXR101507

57. Magnesium (Mg+2) ABC transporter (ubtake, periplasm), EC 3.6.3.2
   ATP [cytosol] + H2O [cytosol] + Magnesium [periplasm] => ADP [cytosol] + H+ [cytosol] + Magnesium [cytosol] + Phosphate [cytosol]
   Genes: k141_160_12 or k141_263_9
   Rhea 10260, 10261; MetaNetX MNXR101505

58. Molybdate transport via ABC system (periplasm), EC 3.6.3.29
   ATP [cytosol] + H2O [cytosol] + Molybdate [periplasm] => ADP [cytosol] + H+ [cytosol] + Molybdate [cytosol] + Phosphate [cytosol]
   Genes: k141_315_15 or (k141_315_15 and k141_315_16) or (k141_290_19 and k141_290_20 and k141_290_21) or (k141_315_14 and k141_315_15 and k141_315_16) or (k141_290_19 and k141_290_20 and k141_290_21 and k141_290_22) or (k141_290_19 and k141_290_20 and k141_290_21 and k141_6_19)
   Rhea 22020, 22021; MetaNetX MNXR101689

59. Nitrious oxide transport (diffusion)
   Nitrous oxide [periplasm] <=> Nitrous oxide [cytosol]
   Genes: none (spontaneous)
   MetaNetX MNXR101797

60. Sodium proton antiporter (H:NA is 1.5) (periplasm)
   3 H+ [periplasm] + 2 Sodium [cytosol] => 3 H+ [cytosol] + 2 Sodium [periplasm]
   Genes: k141_22_18
   Rhea 29247, 29248; MetaNetX MNXR101914

61. Sodium proton antiporter (H:NA is 2) (periplasm)
   2 H+ [periplasm] + Sodium [cytosol] => 2 H+ [cytosol] + Sodium [periplasm]
   Genes: k141_312_95
   Rhea 29251, 29252; MetaNetX MNXR101915

62. Sodium transport out via proton antiport (cytoplasm to periplasm)
   H+ [periplasm] + Sodium [cytosol] => H+ [cytosol] + Sodium [periplasm]
   Genes: k141_123_118 or k141_226_13 or k141_22_25 or k141_288_2 or k141_315_98 or k141_54_20
   Rhea 29419, 29420; MetaNetX MNXR101803

63. Ammonia reversible transport (periplasm)
   Ammonium [periplasm] <=> Ammonium [cytosol]
   Genes: k141_276_10 (can also be spontaneous)
   Rhea 28747, 28748; MetaNetX MNXR101950

64. NO transport (diffusion)
   Nitric oxide [periplasm] <=> Nitric oxide [cytosol]
   Genes: none (spontaneous)
   MetaNetX MNXR101998

65. O2 transport via diffusion (periplasm)
   O2 [periplasm] <=> O2 [cytosol]
   Genes: none (spontaneous)
   MetaNetX MNXR102090

66. Phosphate reversible transport via symport (periplasm)
   H+ [periplasm] + Phosphate [periplasm] => H+ [cytosol] + Phosphate [cytosol]
   Genes: k141_152_2 or k141_226_158
   Rhea 29939, 29940; MetaNetX MNXR102872

67. Phosphate export via facillated diffusion (periplasm)
   Phosphate [cytosol] => Phosphate [periplasm]
   Genes: k141_51_9

68. Phosphate transport via ABC system (uptake, periplasm), EC 3.6.3.27
   ATP [cytosol] + H2O [cytosol] + Phosphate [periplasm] => ADP [cytosol] + H+ [cytosol] + 2 Phosphate [cytosol]
   Genes: (k141_25_24 and k141_25_25 and k141_25_26) or (k141_25_23 and k141_25_24 and k141_25_25 and k141_25_26) or (k141_226_86 and k141_25_23 and k141_25_24 and k141_25_25 and k141_25_26)
   Rhea 24440, 24441; MetaNetX MNXR102870

69. Salmochelin S4 Fe III transport via ABC system periplasm
   ATP [cytosol] + H2O [cytosol] + Salmochelin-S4-Fe-III [periplasm] => ADP [cytosol] + H+ [cytosol] + Phosphate [cytosol] + Salmochelin-S4-Fe-III [cytosol]
   Genes: k141_208_36 and k141_208_38 and k141_208_39 and k141_208_40
   MetaNetX MNXR104256

70. Salmochelin S4 Fe III reduction Fe III unloading
   Reduced FMN + 2 Salmochelin-S4-Fe-III => 2 Fe2+ + FMN C17H19N4O9P + 4 H+ + 2 Salmochelin-S4  (cytosol)
   MetaNetX MNXR104254

71. Salmochelin S4 transport secretion periplasm
   H+ [periplasm] + Salmochelin-S4 [periplasm] => H+ [cytosol] + Salmochelin-S4 [extracellular space]
   MetaNetX MNXR104261

72. Selenite transport via diffusion, cytosol
   Selenite [extracellular space] <=> Selenite [cytosol]
   Rhea 34891, 34892; MetaNetX MNXR104325

73. Selenatenate transport via ABC system (periplasm)
   ATP [cytosol] + H2O [cytosol] + Selenate [periplasm] => ADP [cytosol] + H+ [cytosol] + Phosphate [cytosol] + Selenate [cytosol]
   Genes: (k141_117_20 and k141_117_21 and k141_117_22) or (k141_23_25 and k141_23_26 and k141_23_28) or (k141_290_19 and k141_290_21 and k141_6_19) or (k141_290_19 and k141_290_20 and k141_290_21 and k141_290_22) or (k141_290_19 and k141_290_20 and k141_290_21 and k141_6_19)

74. Selenate reductase
   Menaquinol 8 + Selenate => H2O + Menaquinone 8 + Selenite  (cytosol)
   Genes: k141_277_5 or (k141_161_22 and k141_161_23) or (k141_161_22 and k141_161_23 and k141_161_24 and k141_161_25)
   Rhea 34939, 34940; MetaNetX MNXR104323

75. Selenate transport via proton symport (periplasm)
   2 H+ [periplasm] + Selenate [periplasm] => 2 H+ [cytosol] + Selenate [cytosol]
   Genes: k141_290_19 and k141_290_20 and k141_290_21 and k141_290_22
   MetaNetX MNXR104328

76. Selenite ABC transporter (periplasm)
   ATP [cytosol] + H2O [cytosol] + Selenite [periplasm] => ADP [cytosol] + H+ [cytosol] + Phosphate [cytosol] + Selenite [cytosol]
   Genes: (k141_290_19 and k141_290_20 and k141_290_21 and k141_290_22) or (k141_290_19 and k141_290_20 and k141_290_21 and k141_6_19)

77. Selenite transport via proton symport (periplasm)
   H+ [periplasm] + Selenite [periplasm] => H+ [cytosol] + Selenite [cytosol]
   Genes: k141_290_19 and k141_290_20 and k141_290_21 and k141_290_22
   MetaNetX MNXR104445

78. Sulfate transport in via proton symport (periplasm to cytoplasm)
   H+ [periplasm] + Sulfate [periplasm] => H+ [cytosol] + Sulfate [cytosol]
   Genes: k141_130_11 or k141_290_11
   Rhea 28574, 28575; MetaNetX MNXR104466

79. Sulfate transport via ABC system (periplasm), EC 3.6.3.25
   ATP [cytosol] + H2O [cytosol] + Sulfate [periplasm] => ADP [cytosol] + H+ [cytosol] + Phosphate [cytosol] + Sulfate [cytosol]
   Genes: (k141_290_19 and k141_290_20 and k141_290_21) or (k141_315_14 and k141_315_15 and k141_315_16) or (k141_290_19 and k141_290_20 and k141_290_21 and k141_290_22) or (k141_290_19 and k141_290_20 and k141_290_21 and k141_6_19)
   Rhea 10192, 10193; MetaNetX MNXR104655

80. Thiosulfate transport via ABC system (periplasm), EC 3.6.3.25
   ATP [cytosol] + H2O [cytosol] + Thiosulfate [periplasm] => ADP [cytosol] + H+ [cytosol] + Phosphate [cytosol] + Thiosulfate [cytosol]
   Genes: (k141_290_19 and k141_290_20 and k141_290_21) or (k141_290_19 and k141_290_20 and k141_290_21 and k141_290_22) or (k141_290_19 and k141_290_20 and k141_290_21 and k141_6_19)
   Rhea 29871, 29872; MetaNetX MNXR104964

81. Cadmium (Cd+2) ABC transporter (periplasm), EC 3.6.3.3, 3.6.3.46
   ATP [cytosol] + Cadmium [cytosol] + H2O [cytosol] => ADP [cytosol] + Cadmium [periplasm] + H+ [cytosol] + Phosphate [cytosol]
   Genes: k141_226_128
   Rhea 12132, 12133; MetaNetX MNXR96495

82. Cadmium (+2) transport in via permease (no H+)
   Cadmium [periplasm] => Cadmium [cytosol]
   Genes: k141_76_34
   Rhea 28707, 28708; MetaNetX MNXR96499

83. Cadmium (Cd+2) transport out via proton antiport (periplasm)
   Cadmium [cytosol] + H+ [periplasm] => Cadmium [periplasm] + H+ [cytosol]
   Genes: k141_315_3 or k141_6_16
   Rhea 28739, 28740; MetaNetX MNXR96497

84. Chloride transport out via proton antiport (2:1) (periplasm)
   2 Chloride [cytosol] + H+ [periplasm] => 2 Chloride [periplasm] + H+ [cytosol]
   Genes: k141_161_20 or k141_26_22
   Rhea 29567, 29568; MetaNetX MNXR96796

85. Chloride ion transport in via diffusion (periplasm)
   Chloride [periplasm] => Chloride [cytosol]
   Genes: k141_161_20

86. Cobalt (Co+2) ABC transporter (periplasm)
   ATP [cytosol] + Co2+ [cytosol] + H2O [cytosol] => ADP [cytosol] + Co2+ [periplasm] + H+ [cytosol] + Phosphate [cytosol]
   Genes: k141_226_128 or (k141_229_10 and k141_258_14)
   Rhea 32779, 32780; MetaNetX MNXR96819

87. Cobalt transport in via permease (no H+)
   Co2+ [periplasm] => Co2+ [cytosol]
   Genes: k141_120_50 or k141_300_85 or k141_76_34
   Rhea 28578, 28579; MetaNetX MNXR96821

88. Cobalt (Co+2) transport out via proton antiport (periplasm)
   Co2+ [cytosol] + H+ [periplasm] => Co2+ [periplasm] + H+ [cytosol]
   Genes: k141_315_3 or k141_6_16
   MetaNetX MNXR96820

89. Cobalt II transport via ABC system periplasm I
   ATP [cytosol] + Co2+ [periplasm] + H2O [cytosol] => ADP [cytosol] + Co2+ [cytosol] + H+ [cytosol] + Phosphate [cytosol]
   Genes: k141_123_10 or k141_229_10 or (k141_229_10 and k141_258_14)
   Rhea 32779, 32780; MetaNetX MNXR96862

90. Potassium ABC transporter (periplasm), EC 3.6.3.10, 3.6.3.12
   ATP [cytosol] + H2O [cytosol] + Potassium [periplasm] => ADP [cytosol] + H+ [cytosol] + Potassium [cytosol] + Phosphate [cytosol]
   Genes: (k141_286_48 and k141_286_49 and k141_286_50) or (k141_286_47 and k141_286_48 and k141_286_49 and k141_286_50)
   Rhea 16777, 16778; MetaNetX MNXR100657

91. Potassium transport out via proton antiport (periplasm)
   H+ [periplasm] + Potassium [cytosol] => H+ [cytosol] + Potassium [periplasm]
   Genes: k141_123_90 or k141_226_13 or k141_22_25 or k141_288_2 or k141_312_64 or k141_315_98 or k141_54_20
   Rhea 29467, 29468; MetaNetX MNXR100939

92. Potassium transport in via proton symport (periplasm)
   H+ [periplasm] + Potassium [periplasm] => H+ [cytosol] + Potassium [cytosol]
   Genes: k141_176_37 or k141_249_36 or k141_98_9 or (k141_120_94 and k141_176_37) or (k141_176_37 and k141_300_42) or (k141_120_94 and k141_176_37 and k141_300_42)
   Rhea 28490, 28491; MetaNetX MNXR100951

93. Manganese (Mn+2) transport out via proton antiport (periplasm)
   H+ [periplasm] + Manganese [cytosol] => H+ [cytosol] + Manganese [periplasm]
   Genes: k141_315_3 or k141_6_16
   MetaNetX MNXR101669

94. Manganese transport in via permease (no H+)
   Manganese [periplasm] => Manganese [cytosol]
   Genes: k141_76_34
   Rhea 28699, 28700; MetaNetX MNXR101670

95. Manganese Mn2 transport via ABC system periplasm, EC 3.6.3.35
   ATP [cytosol] + H2O [cytosol] + Manganese [periplasm] => ADP [cytosol] + H+ [cytosol] + Manganese [cytosol] + Phosphate [cytosol]
   Genes: k141_129_166 or (k141_129_166 and k141_129_167) or (k141_278_3 and k141_278_4 and k141_278_5) or (k141_278_3 and k141_278_4 and k141_278_5 and k141_278_6)
   Rhea 17365, 17366; MetaNetX MNXR101680

96. Nickle (Ni+2) ABC transporter (periplasm), EC 3.6.3.24
   ATP [cytosol] + H2O [cytosol] + Nickel [cytosol] => ADP [cytosol] + H+ [cytosol] + Nickel [periplasm] + Phosphate [cytosol]
   Genes: k141_226_128 or k141_226_139 or k141_226_140
   Rhea 15557, 15558; MetaNetX MNXR101955

97. Nickel (+2) transport in via permease (no H+)
   Nickel [periplasm] => Nickel [cytosol]
   Genes: k141_120_50 or k141_300_85
   Rhea 29831, 29832; MetaNetX MNXR101958

98. Nickle (Ni+2) transport out via proton antiport (periplasm)
   H+ [periplasm] + Nickel [cytosol] => H+ [cytosol] + Nickel [periplasm]
   Genes: k141_315_3 or k141_6_16
   MetaNetX MNXR101956

99. Nickel transport via ABC system (uptake, periplasm), EC 3.6.3.24
   ATP [cytosol] + H2O [cytosol] + Nickel [periplasm] => ADP [cytosol] + H+ [cytosol] + Nickel [cytosol] + Phosphate [cytosol]
   Genes: k141_226_136 or k141_263_9 or (k141_229_10 and k141_258_14) or (k141_226_136 and k141_226_137 and k141_226_138 and k141_226_139 and k141_226_140)
   Rhea 15557, 15558; MetaNetX MNXR101959

100. Nitrite transport in via proton symport, reversible (periplasm)
   H+ [periplasm] + Nitrite [periplasm] => H+ [cytosol] + Nitrite [cytosol]
   Genes: k141_147_5 or k141_175_13 or k141_226_30 or k141_54_12
   MetaNetX MNXR101984

101. Nitrate transport in via nitrite antiport (periplasm)
   Nitrite [cytosol] + Nitrate [periplasm] => Nitrite [periplasm] + Nitrate [cytosol]
   Genes: k141_147_5 or k141_54_12
   Rhea 28743, 28744; MetaNetX MNXR101995

102. Zinc (Zn+2) ABC transporter, efflux (periplasm), EC 3.6.3.5
   ATP [cytosol] + H2O [cytosol] + Zinc [cytosol] => ADP [cytosol] + H+ [cytosol] + Phosphate [cytosol] + Zinc [periplasm]
   Genes: k141_226_128
   Rhea 20621, 20622; MetaNetX MNXR105277

103. Zinc transport in via permease (no H+)
   Zinc [periplasm] => Zinc [cytosol]
   Genes: k141_76_34
   Rhea 29351, 29352; MetaNetX MNXR105280

104. Zinc (Zn+2) transport out via proton antiport (periplasm)
   H+ [periplasm] + Zinc [cytosol] => H+ [cytosol] + Zinc [periplasm]
   Genes: k141_315_3 or k141_6_16
   Rhea 28839, 28840; MetaNetX MNXR105278

105. Zinc (Zn+2) transport via ABC system (periplasm), EC 3.6.3.5
   ATP [cytosol] + H2O [cytosol] + Zinc [periplasm] => ADP [cytosol] + H+ [cytosol] + Phosphate [cytosol] + Zinc [cytosol]
   Genes: k141_129_166 or (k141_129_165 and k141_129_167) or (k141_129_166 and k141_129_167) or (k141_129_165 and k141_129_166 and k141_129_167)
   Rhea 29795, 29796; MetaNetX MNXR105281

Genes: k141_142_38, k141_226_179, k141_238_82, k141_54_20, k141_86_27, k141_226_128, k141_315_3, k141_6_16, k141_76_34, k141_161_20, k141_26_22, k141_229_10, k141_258_14, k141_120_50, k141_300_85, k141_297_14, k141_222_33, k141_129_66, k141_300_59, k141_123_10, k141_208_36, k141_208_38, k141_208_39, k141_208_40, k141_152_18, k141_152_19, k141_196_8, k141_208_45, k141_223_22, k141_208_44, k141_23_27, k141_226_68, k141_278_3, k141_278_4, k141_278_5, k141_278_6, k141_204_16, k141_76_9, k141_26_18, k141_22_33, k141_22_34, k141_26_19, k141_26_20, k141_121_4, k141_121_5, k141_121_6, k141_121_7, k141_129_65, k141_14_31, k141_167_20, k141_290_19, k141_312_43, k141_76_41, k141_120_89, k141_167_45, k141_176_3, k141_286_48, k141_286_49, k141_286_50, k141_286_47, k141_176_37, k141_249_36, k141_98_9, k141_120_94, k141_300_42, k141_123_90, k141_226_13, k141_22_25, k141_288_2, k141_312_64, k141_315_98, k141_160_12, k141_263_9, k141_129_166, k141_129_167, k141_315_15, k141_315_16, k141_290_20, k141_290_21, k141_315_14, k141_290_22, k141_6_19, k141_22_18, k141_312_95, k141_123_118, k141_276_10, k141_226_139, k141_226_140, k141_226_136, k141_226_137, k141_226_138, k141_147_5, k141_175_13, k141_226_30, k141_54_12, k141_152_2, k141_226_158, k141_51_9, k141_25_24, k141_25_25, k141_25_26, k141_25_23, k141_226_86, k141_277_5, k141_161_22, k141_161_23, k141_161_24, k141_161_25, k141_117_20, k141_117_21, k141_117_22, k141_23_25, k141_23_26, k141_23_28, k141_130_11, k141_290_11, k141_129_165

Subsystem: Inorganic Ion Transport and Metabolism